# Cardiolipin Biosynthesis CL(a-13:0/a-15:0/i-14:0/18:2(9Z,11Z)) (SMP0044110, PW045014)

Organism: Homo sapiens
Category: Disease

## Summary
Cardiolipin (CL) is an important component of the inner mitochondrial membrane where it constitutes about 20% of the total lipid composition. It is essential for the optimal function of numerous enzymes that are involved in mitochondrial energy metabolism. (Wikipedia) Cardiolipin biosynthesis occurs mainly in the mitochondria, but there also exists an alternative synthesis route for CDP-diacylglycerol that takes place in the endoplasmic reticulum. This second route may supplement this pathway. All membrane-localized enzymes are coloured dark green in the image. First, dihydroxyacetone phosphate (or glycerone phosphate) from glycolysis is used by the cytosolic enzyme glycerol-3-phosphate dehydrogenase [NAD(+)] to synthesize sn-glycerol 3-phosphate. Second, the mitochondrial outer membrane enzyme glycerol-3-phosphate acyltransferase esterifies an acyl-group to the sn-1 position of sn-glycerol 3-phosphate to form 1-acyl-sn-glycerol 3-phosphate (lysophosphatidic acid or LPA). Third, the enzyme 1-acyl-sn-glycerol-3-phosphate acyltransferase converts LPA into phosphatidic acid (PA or 1,2-diacyl-sn-glycerol 3-phosphate) by esterifying an acyl-group to the sn-2 position of the glycerol backbone. PA is then transferred to the inner mitochondrial membrane to continue cardiolipin synthesis. Fourth, magnesium-dependent phosphatidate cytidylyltransferase catalyzes the conversion of PA into CDP-diacylglycerol. Fifth, CDP-diacylglycerol--glycerol-3-phosphate 3-phosphatidyltransferase synthesizes phosphatidylglycerophosphate (PGP). Sixth, phosphatidylglycerophosphatase and protein-tyrosine phosphatase dephosphorylates PGP to form phosphatidylglycerol (PG). Last, cardiolipin synthase catalyzes the synthesis of cardiolipin by transferring a phosphatidyl group from a second CDP-diacylglycerol to PG. It requires a divalent metal cation cofactor. Newly synthesized cardiolipins undergo remodeling, a process carried out by the enzyme tafazzin. A mutated tafazzin gene disrupts this post-synthetic remodeling and causes Barth syndrome (BTHS), an X-linked human disease (PMID: 16973164). BTHS patients seem to lack acyl specificity and consequently, many potential cardiolipin species can exist (PMID: 16226238).

## Reactions
1. NADH + Dihydroxyacetone phosphate + Hydrogen Ion => NAD + Glycerol 3-phosphate; catalyst: Glycerol-3-phosphate dehydrogenase [NAD(+)], cytoplasmic (GPD1)
2. Anteisotridecanoyl-CoA + Glycerol 3-phosphate => Coenzyme A + LPA(a-13:0/0:0); catalyst: Glycerol-3-phosphate acyltransferase 1, mitochondrial (GPAM)
3. Anteisopentadecanoyl-CoA + LPA(a-13:0/0:0) => Coenzyme A + PA(a-13:0/a-15:0); catalyst: 1-acyl-sn-glycerol-3-phosphate acyltransferase epsilon (AGPAT5)
4. Cytidine triphosphate + PA(a-13:0/a-15:0) => CDP-DG(a-13:0/a-15:0) + Pyrophosphate; catalyst: Phosphatidate cytidylyltransferase 2 (CDS2); EC 2.7.7.41
5. CDP-DG(a-13:0/a-15:0) + Glycerol 3-phosphate => Cytidine monophosphate + PGP(a-13:0/a-15:0); catalyst: CDP-diacylglycerol--glycerol-3-phosphate 3-phosphatidyltransferase, mitochondrial (PGS1); EC 2.7.8.5
6. Water + PGP(a-13:0/a-15:0) => PG(a-13:0/a-15:0) + Phosphate; catalyst: Phosphatidylglycerophosphatase and protein-tyrosine phosphatase 1 (PTPMT1)
7. PG(a-13:0/a-15:0) + CDP-DG(i-14:0/18:2(9Z,11Z)) => Cytidine monophosphate + CL(a-13:0/a-15:0/i-14:0/18:2(9Z,11Z)); catalyst: Cardiolipin synthase (CRLS1)

## Linked pathways
Glycolysis via Dihydroxyacetone phosphate

## Proteins
Phosphatidate cytidylyltransferase 2 (CDS2, O95674); Cardiolipin synthase (CRLS1, Q9UJA2); CDP-diacylglycerol--glycerol-3-phosphate 3-phosphatidyltransferase, mitochondrial (PGS1, Q32NB8); Glycerol-3-phosphate acyltransferase 1, mitochondrial (GPAM, Q9HCL2); Glycerol-3-phosphate dehydrogenase [NAD(+)], cytoplasmic (GPD1, P21695); Phosphatidylglycerophosphatase and protein-tyrosine phosphatase 1 (PTPMT1, Q8WUK0); 1-acyl-sn-glycerol-3-phosphate acyltransferase epsilon (AGPAT5, Q9NUQ2)

## Metabolites
Anteisopentadecanoyl-CoA; Anteisotridecanoyl-CoA; CDP-DG(a-13:0/a-15:0); CDP-DG(i-14:0/18:2(9Z,11Z)); CL(a-13:0/a-15:0/i-14:0/18:2(9Z,11Z)); Coenzyme A; Cytidine monophosphate; Cytidine triphosphate; Dihydroxyacetone phosphate; Glycerol 3-phosphate; Hydrogen Ion; LPA(a-13:0/0:0); NAD; NADH; PA(a-13:0/a-15:0); PG(a-13:0/a-15:0); PGP(a-13:0/a-15:0); Phosphate; Pyrophosphate; Water

## References
PMID 16678169, PMID 21173190, PMID 22409430, PMID 18238778, PMID 16460752, PMID 24549054, PMID 7772607, PMID 14702039, PMID 17974005